Galactose metabolism in Enterococcus faecium DO
Subsystem of EMBL GEMs Enterococcus faecium DO, a genome-scale metabolic model of Enterococcus faecium DO. It holds 6 reactions and 3 genes.
The model file names no subsystems; reactions are grouped by the subsystem or pathway that their identifiers have in BiGG, VMH, KEGG or MetaCyc, so a group may be only a fragment of its pathway.

reaction | equation | compartment | EC | gene rule | PMID
6PGALSZ: 6-phospho-beta-galactosidase | H2O + Lactose-6-phosphate => D-Glucose + D-Galactose 6-phosphate | cytosol | - | YP_006374636.1 | -
GAL6PI: Galactose-6-phosphate isomerase | D-Galactose 6-phosphate <=> D-Tagatose 6-phosphate | cytosol | - | - | -
GALT: Galactose 1 phosphate uridylyltransferase | Alpha-D-Galactose 1-phosphate + H+ + UTP <=> Diphosphate + UDPgalactose | cytosol | 2.7.7.64 | YP_006376307.1 | -
RAFGH: Raffinose galactohydrolase | H2O + Raffinose => D-Galactose + Sucrose | cytosol | 3.2.1.22 | YP_006376203.1 | -
GLCAASE3: Beta-glucuronidase (tryptophanyl) | H2O + Tryptophanyl-beta-D-glucuronide => D-Glucuronate + H+ + L-Tryptophan | cytosol | - | - | -
GLCURT: Glucuronosyltransferase (tryptophanyl) | L-Tryptophan + UDP-D-glucuronate <=> UDP + Tryptophanyl-beta-D-glucuronide | cytosol | - | - | -